Organism: Saccharomyces cerevisiae
Category: Metabolite Pathway / Metabolic

## Description
The biosynthesis of cardiolipin (CL) begins in the endoplasmic reticulum. Glycerone phosphate interacts with an NADPH resulting in the release of NADP and glycerol 3-phosphate. Glycerol 3-phosphate reacts with glycerol-3-phosphate O-acyltransferase resulting in the release of 1-acyl-sn-glycerol 3-phosphate (lysophosphatidic acid or LysoPA). The resulting compound reacts with an acyl-CoA via lysophosphatidate acyltransferase, resulting in the release of a phosphatidic acid (PA or 1,2-diacyl-sn-glycerol 3-phosphate). Phosphatidic acid is transported to the mitochondrial outer membrane. Once in, it gets transported into the mitochondrial inner membrane. The phosphatidic acid reacts with cytidine triphosphate through a phosphatidate cytidyltransferase resulting in the release of a CDP-diacylglycerol (CDP-DG). The resulting compound reacts with a glycerol 3-phosphate through a CDP-diacylglycerol-glycerol-3-phosphate 3-phosphatidyltransferase resulting in the release of cytidine monophosphate and phosphatidylglycerophosphate (PGP). PGP reacts with phosphatidylglycerophosphatase GEP4 resulting in the release of phosphatidylglycerol (PG). PG reacts with a CDP-DG through a cardiolipin synthase resulting in the release of CL and cytidine monophosphate. Cardiolipin remodelling begins with the removal of an acyl chain to form 1-monolysocardiolipin (1-MLCL) via the lipase Cld1p. This is followed by the enzyme Taz1p transferring an acyl chain from a phospholipid (e.g. phosphatidylcholine) to reform cardiolipin.

## Steps
1. Hydrogen Ion + Glycerone phosphate + NADPH => NADP + Glycerol 3-phosphate
2. (2E)-Hexadecenoyl-CoA + Glycerol 3-phosphate => Coenzyme A + 1-palmitoylglycerol 3-phosphate; enzyme: Glycerol-3-phosphate O-acyltransferase (GPT2, SCT1)
3. Palmityl-CoA + 1-palmitoylglycerol 3-phosphate => Coenzyme A + PA(14:1(9Z)/15:1(9Z)); enzyme: oleoyl-CoA: lysophosphatidate acyltransferase (LOA1, ALE1, TGL4, SLC1, TGL5)
4. Transport: PA(14:1(9Z)/15:1(9Z)) [Mitochondrial Outer Membrane] => PA(14:1(9Z)/15:1(9Z)) [Inner Membrane]; transporter: Ups1/Mdm35p heterodimer (UPS1, MDM35)
5. Transport: PA(14:1(9Z)/15:1(9Z)) [Endoplasmic Reticulum] => PA(14:1(9Z)/15:1(9Z)) [Mitochondrial Outer Membrane]; transporter: ERMES COMPLEX (MMM1, MDM12, MDM10, MDM34)
6. Cytidine triphosphate + PA(14:1(9Z)/15:1(9Z)) + Hydrogen Ion => Pyrophosphate + CDP-DG(14:1(9Z)/15:1(9Z)); enzyme: Phosphatidate cytidylyltransferase (CDS1, TAM41); EC 2.7.7.41
7. Glycerol 3-phosphate + CDP-DG(14:1(9Z)/15:1(9Z)) => Cytidine monophosphate + PGP(16:0/16:0) + Hydrogen Ion; enzyme: CDP-diacylglycerol--glycerol-3-phosphate 3-phosphatidyltransferase (PGS1); EC 2.7.8.5
8. Water + PGP(16:0/16:0) => PG(16:0/16:0) + Phosphate; enzyme: Phosphatidylglycerophosphatase GEP4, mitochondrial (GEP4); EC 3.1.3.27
9. PG(16:0/16:0) + CDP-DG(20:1(11Z)/23:1(9Z)) => Cytidine monophosphate + CL(14:1(9Z)/15:1(9Z)/20:1(11Z)/23:1(9Z)) + Hydrogen Ion; enzyme: Cardiolipin synthase (CMP-forming) (CRD1); EC 2.7.8.41
10. CL(14:1(9Z)/15:1(9Z)/20:1(11Z)/23:1(9Z)) => CL(14:1(9Z)/15:1(9Z)/20:1(11Z)/23:1(9Z)) (the change is not specified)
11. CL(14:1(9Z)/15:1(9Z)/20:1(11Z)/23:1(9Z)) => 1-MLCL(0:0/16:0/16:0/16:0); enzyme: lipase Cldp1 (CENPK1137D_3078)
12. 1-MLCL(0:0/16:0/16:0/16:0) => 2-MLCL(16:0/16:0/16:0/0:0)
13. 2-MLCL(16:0/16:0/16:0/0:0) => 2-MLCL(16:0/16:0/16:0/0:0) (the change is not specified)
14. 2-MLCL(16:0/16:0/16:0/0:0) => CL(14:1(9Z)/15:1(9Z)/20:1(11Z)/23:1(9Z)); enzyme: transacylase Taz1p (CENPK1137D_1833)

## Proteins
Glycerol-3-phosphate O-acyltransferase 2 (GPT2, P36148); Glycerol-3-phosphate O-acyltransferase 1 (SCT1, P32784); acyl-CoA:lyso-phospholipid acyltransferase (ALE1, Q08548); Probable 1-acyl-sn-glycerol-3-phosphate acyltransferase (SLC1, P33333); Lipase 4 (TGL4, P36165); Lysophosphatidic acid:oleoyl-CoA acyltransferase 1 (LOA1, Q06508); Lipase 5 (TGL5, Q12043); CDP-diacylglycerol--glycerol-3-phosphate 3-phosphatidyltransferase (PGS1, P25578); Phosphatidate cytidylyltransferase, mitochondrial (TAM41, P53230); Phosphatidylglycerophosphatase GEP4, mitochondrial (GEP4, P38812); Protein UPS1, mitochondrial (UPS1, Q05776); Mitochondrial distribution and morphology protein 34 (MDM34, P53083); Phosphatidate cytidylyltransferase (CDS1, P38221); Mitochondrial distribution and morphology protein 35 (MDM35, O60200); Maintenance of mitochondrial morphology protein 1 (MMM1, P41800); Mitochondrial distribution and morphology protein 10 (MDM10, P18409); Mitochondrial distribution and morphology protein 12 (MDM12, Q92328); Cardiolipin synthase (CMP-forming) (CRD1, Q07560); lipase Cldp1 (CENPK1137D_3078, N1P9W4); transacylase Taz1p (CENPK1137D_1833, N1NWI7)

## Metabolites
(2E)-Hexadecenoyl-CoA; 1-MLCL(0:0/16:0/16:0/16:0); 1-palmitoylglycerol 3-phosphate; 2-MLCL(16:0/16:0/16:0/0:0); CDP-DG(14:1(9Z)/15:1(9Z)); CDP-DG(20:1(11Z)/23:1(9Z)); CL(14:1(9Z)/15:1(9Z)/20:1(11Z)/23:1(9Z)); Coenzyme A; Cytidine monophosphate; Cytidine triphosphate; Glycerol 3-phosphate; Glycerone phosphate; Hydrogen Ion; NADP; NADPH; PA(14:1(9Z)/15:1(9Z)); PG(16:0/16:0); PGP(16:0/16:0); Palmityl-CoA; Phosphate; Pyrophosphate; Water

## References
PMID 8196651, PMID 7961476, PMID 15210723, PMID 7476212, PMID 8789261, PMID 9169874, PMID 11544256, PMID 8196765, PMID 24374639, PMID 7608137, PMID 1332308, PMID 8972579, PMID 8203164

Pathway: Cardiolipin Biosynthesis CL(14:1(9Z)/15:1(9Z)/20:1(11Z)/23:1(9Z)) (SMP0010126, PW010984)